EMBL GEMs Christensenella massiliensis Marseille P2438: Amino Acid Metabolism
Organism: Christensenella massiliensis Marseille P2438
12 reactions and 9 genes.
The model file names no subsystems; reactions are grouped by the subsystem or pathway that their identifiers have in BiGG, VMH, KEGG or MetaCyc, so a group may be only a fragment of its pathway.

1. Citramalate synthase
   Acetyl-CoA + H2O + Pyruvate => CoA + H+ + Citramalate  (cytosol)
   Genes: WP_079546048.1

2. Citramalate dehydratase
   Citramalate <=> H2O + Citraconate  (cytosol)

3. 3-methylmalate hydratase, EC 4.2.1.35
   H2O + Citraconate <=> D-erythro-3-Methylmalate  (cytosol)

4. 3-methylmalate dehydrogenase, EC 1.1.1
   NAD+ + D-erythro-3-Methylmalate => H+ + NADH + 2-methyl-3-oxosuccinate  (cytosol)
   Genes: WP_079545654.1

5. 2-methyl-3-oxosuccinate decarboxylation, EC 4.1.1.3
   H+ + 2-methyl-3-oxosuccinate => 2-Oxobutanoate + CO2  (cytosol)
   Genes: none (spontaneous)

6. Carboxyspermidine dehydrogenase, EC 1.5.1.43
   L-Aspartate 4-semialdehyde + H+ + NADPH + Putrescine => H2O + NADP+ + Carboxyspermidine  (cytosol)
   Genes: WP_079546738.1

7. Carboxynorspermidine decarboxylase, EC 4.1.1.96
   H+ + Carboxyspermidine => CO2 + Spermidine  (cytosol)
   Genes: WP_079546739.1

8. LL-diaminopimelate aminotransferase, EC 2.6.1.83
   LL-2,6-Diaminoheptanedioate + 2-Oxoglutarate => L-Glutamate + H+ + H2O + 2,3,4,5-Tetrahydrodipicolinate  (cytosol)
   Genes: WP_079546442.1

9. Ornithine transacetylase, EC 2.3.1.35
   N2-Acetyl-L-ornithine + L-Glutamate <=> N-Acetyl-L-glutamate + Ornithine  (cytosol)
   Genes: WP_079547336.1

10. Phenylacetate-CoA ligase (hydroxyphenylacetate), EC 6.2.1.-
   ATP + CoA + 4-Hydroxyphenylacetate => AMP + Diphosphate + 4 Hydroxyphenylacetyl CoA C29H42N7O18P3S  (cytosol)
   Genes: WP_079547887.1

11. Phenylacetate-CoA ligase (indoleacetate)
   ATP + CoA + Indole 3 acetate => AMP + Diphosphate + S-2-(indol-3-yl)acetyl-CoA  (cytosol)
   Genes: WP_079547887.1

12. Pyridoxal-5-phosphate synthase
   Glyceraldehyde 3-phosphate + L-Glutamine + Alpha-D-Ribose 5-phosphate => L-Glutamate + H+ + 3 H2O + Phosphate + Pyridoxal 5'-phosphate  (cytosol)
   Genes: WP_079547158.1 and WP_079547159.1

Genes: WP_079545654.1, WP_079546048.1, WP_079546739.1, WP_079546738.1, WP_079546442.1, WP_079547336.1, WP_079547887.1, WP_079547158.1, WP_079547159.1